One subsystem of AGORA2 Escherichia coli DEC6B, a genome-scale metabolic model of Escherichia coli DEC6B, version 2.01: 18 reactions and 25 genes.

1. 5-Hydroxy-L-Tryptophan Decarboxy-Lyase, EC 4.1.1.28
   5-hydroxy-L-tryptophan + proton => Carbon dioxide + Serotonin  (cytosol)
   Genes: ECDEC6B_RS02265 or WP_001005586.1

2. 5-Hydroxykynurenamine Decarboxy-Lyase, EC 4.1.1.28
   5-hydroxykynurenine + proton => 5-Hydroxykynurenamine + Carbon dioxide  (cytosol)
   Genes: ECDEC6B_RS02265 or WP_001005586.1

3. Acetyl Coenzyme A C-Acetyltransferase, EC 2.3.1.9
   2 Acetyl-CoA <=> Acetoacetyl-CoA + Coenzyme A  (cytosol)
   Genes: (ECDEC6B_RS02825 or WP_000438725.1 or ECDEC6B_RS10340) or (WP_000786547.1 or ECDEC6B_RS10340 or ECDEC6B_RS07430 or ECDEC6B_RS02825 or WP_000656030.1)

4. anthranilate synthase, EC 4.1.3.27
   chorismate + L-glutamine => anthranilate + L-glutamate + proton + Pyruvate  (cytosol)
   Genes: 868161.3.1738_2_5.peg or 868161.3.1739_1.peg

5. anthranilate phosphoribosyltransferase, EC 2.4.2.18
   anthranilate + 5-Phospho-alpha-D-ribose 1-diphosphate => Diphosphate + N-(5-Phospho-D-ribosyl)anthranilate  (cytosol)
   Genes: 868161.3.1738_2_5.peg

6. phosphoribosylanthranilate isomerase, EC 5.3.1.24
   N-(5-Phospho-D-ribosyl)anthranilate <=> 1-(2-Carboxyphenylamino)-1-deoxy-D-ribulose 5-phosphate  (cytosol)
   Genes: 868161.3.1737_9_6.peg

7. indole-3-glycerol-phosphate synthase, EC 4.1.1.48
   1-(2-Carboxyphenylamino)-1-deoxy-D-ribulose 5-phosphate + proton => C-(3-Indolyl)-glycerol 3-phosphate + Carbon dioxide + Water  (cytosol)
   Genes: 868161.3.1737_9_6.peg

8. tryptophan synthase (indoleglycerol phosphate), EC 4.2.1.20
   C-(3-Indolyl)-glycerol 3-phosphate + L-serine => Glyceraldehyde 3-phosphate + Water + L-tryptophan  (cytosol)
   Genes: 868161.3.1735_10.peg or 868161.3.1736_11.peg

9. (1S,2R)-1-C-(indol-3-yl)glycerol 3-phosphate, EC 4.2.1.20
   C-(3-Indolyl)-glycerol 3-phosphate <=> Glyceraldehyde 3-phosphate + Indole  (cytosol)
   Genes: (ECDEC6B_RS15980 and ECDEC6B_RS15985) or ECDEC6B_RS21185

10. tryptophan synthase (indole), EC 4.2.1.122, 4.2.1.20
   Indole + L-serine => Water + L-tryptophan  (cytosol)
   Genes: (ECDEC6B_RS15985 and ECDEC6B_RS15980) or ECDEC6B_RS21185

11. L-Tryptophan Decarboxy-Lyase, EC 4.1.1.28
   proton + L-tryptophan => Carbon dioxide + Tryptamine  (cytosol)
   Genes: WP_001005586.1 or ECDEC6B_RS02265

12. Tryptophan 2-monooxygenase, EC 1.13.12.3
   O2 + L-tryptophan => Carbon dioxide + Water + Indole-3-acetamide  (cytosol)

13. Tryptophanase (L-tryptophan) irreversible
   Water + L-tryptophan => Indole + Ammonium + Pyruvate  (cytosol)

14. anthranilate synthase 2, EC 4.1.3.27
   chorismate + Ammonium => anthranilate + Water + proton + Pyruvate  (cytosol)
   Genes: (ECDEC6B_RS15970 and ECDEC6B_RS15965) or (WP_000052206.1 or ECDEC6B_RS21350)

15. 5-(2-Formylethyl)-4,6-dihydroxypicolinate: NADP+ Oxidoreductase
   5-(beta-Formylethyl)-4,6-dihydroxypicolinate + Water + Nicotinamide adenine dinucleotide phosphate <=> 5-(beta-Carboxyethyl)-4,6-dihydroxypicolinate + 2 proton + Nicotinamide adenine dinucleotide phosphate - reduced  (cytosol)
   Genes: WP_000799956.1 or ECDEC6B_RS04850

16. 5-(2-Formylethyl)-4,6-dihydroxypicolinate: NAD+ Oxidoreductase
   5-(beta-Formylethyl)-4,6-dihydroxypicolinate + Water + Nicotinamide adenine dinucleotide <=> 5-(beta-Carboxyethyl)-4,6-dihydroxypicolinate + 2 proton + Nicotinamide adenine dinucleotide - reduced  (cytosol)
   Genes: WP_000799956.1 or ECDEC6B_RS04850

17. Catalase, EC 1.11.1.6
   2 3-hydroxyanthranilate + 4 O2 => Cinnavalininate + 2 Hydrogen peroxide + 4 proton + 2 superoxide  (cytosol)
   Genes: ECDEC6B_RS13445 or ECDEC6B_RS02330

18. Picolinic Acid Decarboxylase, EC 4.1.1.45
   cis,cis-2-amino-3-(3-oxoprop-1-enyl)but-2-enedioate + proton => 2-aminomuconate 6-semialdehyde(1-) + Carbon dioxide  (cytosol)
   Genes: WP_001265681.1

Subsystem: Tryptophan metabolism